Respiration in Klebsiella pneumoniae subsp pneumoniae KPNIH5
Subsystem of AGORA2 Klebsiella pneumoniae subsp pneumoniae KPNIH5, a genome-scale metabolic model of Klebsiella pneumoniae subsp pneumoniae KPNIH5, version 2.01. It holds 32 reactions and 19 genes.
Reactions are grouped by the subsystem they have in other AGORA2 strains.

- ADP [cytoplasm] + 4 H+ [periplasm] + phosphate [cytoplasm] -> ATP [cytoplasm] + H2O [cytoplasm] + 3 H+ [cytoplasm]. ATP synthase (four protons for one ATP), periplasmatic, no gene assigned.
- 2 H+ [cytoplasm] + 0.5 O2 [cytoplasm] + Ubiquinol-8 [cytoplasm] -> H2O [cytoplasm] + 2 H+ [periplasm] + Ubiquinone-8 [cytoplasm]. cytochrome oxidase bd (ubiquinol-8: 2 protons), periplasmatic, no gene assigned.
- Formate [cytoplasm] + 3 H+ [cytoplasm] + Ubiquinone-8 [cytoplasm] -> CO2 [cytoplasm] + 2 H+ [periplasm] + Ubiquinol-8 [cytoplasm]. formate dehydrogenase (quinone-8: 2 protons), periplasmatic, no gene assigned.
- Reduced FMN + Isethionic acid + O2 -> FMN + glycolaldehyde + H2O + H+ + Sulfite in the cytoplasm. FMNH2-dependent monooxygenase (EC 1.14.14.5), encoded by WP_002915347.1 or KPNIH5_RS24730 or WP_004151832.1 or WP_002898293.1 or KPNIH5_RS16575 or KPNIH5_RS13485.
- Reduced FMN + methanesulfonate + O2 -> formaldehyde + FMN + H2O + H+ + Sulfite in the cytoplasm. FMNH2-dependent monooxygenase (methanesulfonate) (EC 1.14.14.34, 1.14.14.5, 1.14.14.), encoded by KPNIH5_RS24730 or WP_004151832.1 or WP_002898293.1 or KPNIH5_RS13485 or KPNIH5_RS16575 or WP_002915347.1.
- ethanesulfonate + Reduced FMN + O2 -> Acetaldehyde + FMN + H2O + H+ + Sulfite in the cytoplasm. FMNH2-dependent monooxygenase (ethanesulfonate), encoded by WP_002898293.1 or WP_004151832.1 or KPNIH5_RS24730 or KPNIH5_RS16575 or KPNIH5_RS13485 or WP_002915347.1.
- butanesulfonate + Reduced FMN + O2 -> Butanal + FMN + H2O + H+ + Sulfite in the cytoplasm. FMNH2-dependent monooxygenase (butanesulfonate) (EC 1.14.14.5), encoded by WP_002915347.1 or KPNIH5_RS16575 or KPNIH5_RS13485 or KPNIH5_RS24730 or WP_004151832.1 or WP_002898293.1.
- Reduced FMN + hexanesulfonate + O2 -> FMN + H2O + H+ + hexanal + Sulfite in the cytoplasm. FMN-dependent monooxygenase (hexanesulfonate), encoded by WP_002915347.1 or WP_002898293.1 or WP_004151832.1 or KPNIH5_RS24730 or KPNIH5_RS16575 or KPNIH5_RS13485.
- Reduced FMN + O2 + sulfoacetate -> FMN + glyoxylate + H2O + H+ + Sulfite in the cytoplasm. FMNH2-dependent monooxygenase (sulfoacetate), encoded by KPNIH5_RS16575 or KPNIH5_RS13485 or WP_002898293.1 or WP_004151832.1 or KPNIH5_RS24730 or WP_002915347.1.
- 2 Fe2+ + H+ + NAD+ <-> 2 Fe3+ + NADH in the cytoplasm. Fe2 NAD oxidoreductase, encoded by KPNIH5_RS15415.
- H+ + NADH + Riboflavin -> NAD+ + Reduced riboflavin in the cytoplasm. flavin reductase (NAD) (EC 1.5.1.36, 1.5.1.41), encoded by KPNIH5_RS23450.
- Reduced ferredoxin + NADP+ -> Oxidized ferredoxin + H+ + NADPH in the cytoplasm. frdo (EC 1.18.1.2), encoded by WP_002922904.1 or WP_002898475.1 or KPNIH5_RS06100.
- Hydrogen [cytoplasm] + 2 H+ [cytoplasm] + Ubiquinone-8 [cytoplasm] -> 2 H+ [periplasm] + Ubiquinol-8 [cytoplasm]. hydrogenase (ubiquinone-8: 2 protons), periplasmatic, no gene assigned.
- H+ + NADH + Ubiquinone-8 -> NAD+ + Ubiquinol-8 in the cytoplasm. NADH dehydrogenase (ubiquinone-8 ) (EC 1.6.5.3), encoded by WP_002900778.1 or KPNIH5_RS24100.
- 4.5 H+ [cytoplasm] + NADH [cytoplasm] + Ubiquinone-8 [cytoplasm] -> 3.5 H+ [periplasm] + NAD+ [cytoplasm] + Ubiquinol-8 [cytoplasm]. NADH dehydrogenase (ubiquinone-8 & 3.5 protons), periplasmatic, no gene assigned.
- 2 H+ [cytoplasm] + Nitrate [cytoplasm] + Ubiquinol-8 [cytoplasm] -> H2O [cytoplasm] + 2 H+ [periplasm] + Nitrite [cytoplasm] + Ubiquinone-8 [cytoplasm]. Nitrate reductase (Ubiquinol-8), periplasmatic, no gene assigned.
- 5 H+ + 3 NADH + Nitrite -> 2 H2O + 3 NAD+ + Ammonium in the cytoplasm. nitrite Reductase (NADH) (EC 1.7.1.15), encoded by 1087444.3.1432_50.peg or 1087444.3.4295_49_52.peg or 1087444.3.4295_49_52.peg.
- 5 H+ + 3 NADPH + Nitrite -> 2 H2O + 3 NADP+ + Ammonium in the cytoplasm. Nitrite reductase (NADP) (EC 1.7.1.4), encoded by 1087444.3.1432_50.peg or 1087444.3.4295_49_52.peg or 1087444.3.4295_49_52.peg.
- Glycerol 3-phosphate + Chinone <-> Dihydroxyacetone phosphate + Hydroquinone in the cytoplasm. sn-glycerol 3-phosphate:quinone oxidoreductase, encoded by WP_002920554.1.
- 4 H+ [cytoplasm] + Menaquinol 8 [cytoplasm] + 0.5 O2 [cytoplasm] -> H2O [cytoplasm] + 4 H+ [periplasm] + Menaquinone 8 [cytoplasm]. Cytochrome oxidase, proton pump (Menaquinol), periplasmatic, no gene assigned.
- H+ + Menaquinone 8 + NADH -> Menaquinol 8 + NAD+ in the cytoplasm. NADH dehydrogenase (menaquinone-8 & 0 protons) (EC 1.6.5.3), encoded by KPNIH5_RS24100 or WP_002900778.1.
- 2 H+ [cytoplasm] + Menaquinol 8 [cytoplasm] + 0.5 O2 [cytoplasm] -> H2O [cytoplasm] + 2 H+ [periplasm] + Menaquinone 8 [cytoplasm]. cytochrome oxidase bd (menaquinol-8: 2 protons), periplasmatic, no gene assigned.
- 3 H+ [cytoplasm] + Menaquinone 8 [cytoplasm] + NADH [cytoplasm] -> 2 H+ [periplasm] + Menaquinol 8 [cytoplasm] + NAD+ [cytoplasm]. NADH dehydrogenase (menaquinone-8 & 2 protons), periplasmatic, no gene assigned.
- Dimethyl sulfoxide + Menaquinol 8 -> Dimethyl sulfide + H2O + Menaquinone 8 in the cytoplasm. Dimethyl sulfoxide reductase (Menaquinol 8) (EC 1.8.5.3), encoded by (KPNIH5_RS24925 or KPNIH5_RS0127805) and KPNIH5_RS24935 and unknown gene.
- Dimethyl sulfoxide [periplasm] + Menaquinol 8 [cytoplasm] -> Dimethyl sulfide [periplasm] + H2O [periplasm] + Menaquinone 8 [cytoplasm]. Dimethyl sulfoxide reductase (Menaquinol), periplasmatic, no gene assigned.
- 2 H+ [cytoplasm] + Menaquinol 8 [cytoplasm] + Nitrate [cytoplasm] -> H2O [cytoplasm] + 2 H+ [periplasm] + Menaquinone 8 [cytoplasm] + Nitrite [cytoplasm]. Nitrate reductase (Menaquinol-8), periplasmatic, no gene assigned.
- H+ + Menaquinol 8 + Trimethylamine N-oxide -> H2O + Menaquinone 8 + trimethylamine in the cytoplasm. Trimethylamine N-oxide reductase (menaquinol 8) (EC 1.6.6.9), encoded by (KPNIH5_RS24925 or KPNIH5_RS0127805) and KPNIH5_RS24935 and unknown gene.
- 2-Demethylmenaquinol 8 + Dimethyl sulfoxide -> 2-Demethylmenaquinone 8 + Dimethyl sulfide + H2O in the cytoplasm. Dimethyl sulfoxide reductase (Demethylmenaquinol 8) (EC 1.8.5.3), encoded by KPNIH5_RS24935 and unknown gene and (KPNIH5_RS24925 or KPNIH5_RS0127805).
- 2-Demethylmenaquinone 8 [cytoplasm] + 3.8 H+ [cytoplasm] + NADH [cytoplasm] -> 2-Demethylmenaquinol 8 [cytoplasm] + 2.8 H+ [periplasm] + NAD+ [cytoplasm]. NADH dehydrogenase (demethylmenaquinone-8 & 2.8 protons), periplasmatic, no gene assigned.
- 2-Demethylmenaquinol 8 [cytoplasm] + Dimethyl sulfoxide [periplasm] -> 2-Demethylmenaquinone 8 [cytoplasm] + Dimethyl sulfide [periplasm] + H2O [periplasm]. Dimethyl sulfoxide reductase (2-demethylmenaquinone), periplasmatic, no gene assigned.
- 2-Demethylmenaquinone 8 + H+ + NADH -> 2-Demethylmenaquinol 8 + NAD+ in the cytoplasm. NADH dehydrogenase (demethylmenaquinone-8 & 0 protons) (EC 1.6.5.3), encoded by KPNIH5_RS24100 or WP_002900778.1.
- 2-Demethylmenaquinol 8 + H+ + Trimethylamine N-oxide -> 2-Demethylmenaquinone 8 + H2O + trimethylamine in the cytoplasm. Trimethylamine N-oxide reductase (demethylmenaquinol 8) (EC 1.6.6.9), encoded by (KPNIH5_RS24925 or KPNIH5_RS0127805) and unknown gene and KPNIH5_RS24935.